Cardiolipin Biosynthesis CL(a-13:0/a-25:0/i-20:0/i-24:0) (SMP0045203, PW046107)

Organism: Homo sapiens
Category: Disease

Summary:
Cardiolipin (CL) is an important component of the inner mitochondrial membrane where it constitutes about 20% of the total lipid composition. It is essential for the optimal function of numerous enzymes that are involved in mitochondrial energy metabolism. (Wikipedia) Cardiolipin biosynthesis occurs mainly in the mitochondria, but there also exists an alternative synthesis route for CDP-diacylglycerol that takes place in the endoplasmic reticulum. This second route may supplement this pathway. All membrane-localized enzymes are coloured dark green in the image. First, dihydroxyacetone phosphate (or glycerone phosphate) from glycolysis is used by the cytosolic enzyme glycerol-3-phosphate dehydrogenase [NAD(+)] to synthesize sn-glycerol 3-phosphate. Second, the mitochondrial outer membrane enzyme glycerol-3-phosphate acyltransferase esterifies an acyl-group to the sn-1 position of sn-glycerol 3-phosphate to form 1-acyl-sn-glycerol 3-phosphate (lysophosphatidic acid or LPA). Third, the enzyme 1-acyl-sn-glycerol-3-phosphate acyltransferase converts LPA into phosphatidic acid (PA or 1,2-diacyl-sn-glycerol 3-phosphate) by esterifying an acyl-group to the sn-2 position of the glycerol backbone. PA is then transferred to the inner mitochondrial membrane to continue cardiolipin synthesis. Fourth, magnesium-dependent phosphatidate cytidylyltransferase catalyzes the conversion of PA into CDP-diacylglycerol. Fifth, CDP-diacylglycerol--glycerol-3-phosphate 3-phosphatidyltransferase synthesizes phosphatidylglycerophosphate (PGP). Sixth, phosphatidylglycerophosphatase and protein-tyrosine phosphatase dephosphorylates PGP to form phosphatidylglycerol (PG). Last, cardiolipin synthase catalyzes the synthesis of cardiolipin by transferring a phosphatidyl group from a second CDP-diacylglycerol to PG. It requires a divalent metal cation cofactor. Newly synthesized cardiolipins undergo remodeling, a process carried out by the enzyme tafazzin. A mutated tafazzin gene disrupts this post-synthetic remodeling and causes Barth syndrome (BTHS), an X-linked human disease (PMID: 16973164). BTHS patients seem to lack acyl specificity and consequently, many potential cardiolipin species can exist (PMID: 16226238).

Proteins:
Phosphatidate cytidylyltransferase 2 (CDS2, O95674); Cardiolipin synthase (CRLS1, Q9UJA2); CDP-diacylglycerol--glycerol-3-phosphate 3-phosphatidyltransferase, mitochondrial (PGS1, Q32NB8); Glycerol-3-phosphate acyltransferase 1, mitochondrial (GPAM, Q9HCL2); Glycerol-3-phosphate dehydrogenase [NAD(+)], cytoplasmic (GPD1, P21695); Phosphatidylglycerophosphatase and protein-tyrosine phosphatase 1 (PTPMT1, Q8WUK0); 1-acyl-sn-glycerol-3-phosphate acyltransferase epsilon (AGPAT5, Q9NUQ2)

Metabolites:
Anteisopentacosanoyl-CoA; Anteisotridecanoyl-CoA; CDP-DG(a-13:0/a-25:0); CDP-DG(i-20:0/i-24:0); CL(a-13:0/a-25:0/i-20:0/i-24:0); Coenzyme A; Cytidine monophosphate; Cytidine triphosphate; Dihydroxyacetone phosphate; Glycerol 3-phosphate; Hydrogen Ion; LPA(a-13:0/0:0); NAD; NADH; PA(a-13:0/a-25:0); PG(a-13:0/a-25:0); PGP(a-13:0/a-25:0); Phosphate; Pyrophosphate; Water

Reactions and transport:
1. NADH + Dihydroxyacetone phosphate + Hydrogen Ion => NAD + Glycerol 3-phosphate; enzyme: Glycerol-3-phosphate dehydrogenase [NAD(+)], cytoplasmic (GPD1)
2. Anteisotridecanoyl-CoA + Glycerol 3-phosphate => Coenzyme A + LPA(a-13:0/0:0); enzyme: Glycerol-3-phosphate acyltransferase 1, mitochondrial (GPAM)
3. Anteisopentacosanoyl-CoA + LPA(a-13:0/0:0) => Coenzyme A + PA(a-13:0/a-25:0); enzyme: 1-acyl-sn-glycerol-3-phosphate acyltransferase epsilon (AGPAT5)
4. Cytidine triphosphate + PA(a-13:0/a-25:0) => CDP-DG(a-13:0/a-25:0) + Pyrophosphate; enzyme: Phosphatidate cytidylyltransferase 2 (CDS2); EC 2.7.7.41
5. CDP-DG(a-13:0/a-25:0) + Glycerol 3-phosphate => PGP(a-13:0/a-25:0) + Cytidine monophosphate; enzyme: CDP-diacylglycerol--glycerol-3-phosphate 3-phosphatidyltransferase, mitochondrial (PGS1); EC 2.7.8.5
6. PGP(a-13:0/a-25:0) + Water => PG(a-13:0/a-25:0) + Phosphate; enzyme: Phosphatidylglycerophosphatase and protein-tyrosine phosphatase 1 (PTPMT1)
7. PG(a-13:0/a-25:0) + CDP-DG(i-20:0/i-24:0) => Cytidine monophosphate + CL(a-13:0/a-25:0/i-20:0/i-24:0); enzyme: Cardiolipin synthase (CRLS1)

Linked pathways:
Glycolysis via Dihydroxyacetone phosphate

References:
PMID 16678169, PMID 21173190, PMID 22409430, PMID 18238778, PMID 16460752, PMID 24549054, PMID 7772607, PMID 14702039, PMID 17974005